AGORA2 Lactobacillus iners AB 1: Squalene and cholesterol synthesis
Organism: Lactobacillus iners AB 1
6 reactions and 11 genes.
Reactions are grouped by the subsystem they have in other AGORA2 strains.

1. Hydroxymethylglutaryl CoA reductase (ir) (HMGCOARxi), EC 1.1.1.88
   2 proton + Hydroxymethylglutaryl-CoA + 2 Nicotinamide adenine dinucleotide - reduced => Coenzyme A + (R)-mevalonate + 2 Nicotinamide adenine dinucleotide  (cytoplasm)
   Genes: LINAB1_RS0100490 or WP_006729605.1

2. Mevalonate Kinase (ATP) Cytosol (MEVK1c)
   ATP + (R)-mevalonate => (R)-5-phosphonatomevalonate(3-) + ADP + proton  (cytoplasm)
   Genes: LINAB1_RS0104835 or WP_006729937.1

3. Phosphomevalonate Kinase, Cytosol (PMEVKc)
   (R)-5-phosphonatomevalonate(3-) + ATP => (R)-5-Diphosphomevalonate + ADP  (cytoplasm)
   Genes: G6Z82_RS03345 [WP_006729935.1] or LINAB1_RS0104825

4. Diphosphomevalonate Decarboxylase, Cytosol (DPMVDc)
   (R)-5-Diphosphomevalonate + ATP => ADP + Carbon dioxide + Isopentenyl diphosphate + hydrogenphosphate  (cytoplasm)
   Genes: WP_006729936.1 or LINAB1_RS0104830

5. Isopentenyl-Diphosphate D-Isomerase (IPDDI), EC 5.3.3.2
   Isopentenyl diphosphate <=> Dimethylallyl diphosphate  (cytoplasm)
   Genes: LINAB1_RS0104820

6. Hydroxymethylglutaryl CoA synthase (HMGCOAS), EC 2.3.3.10
   Coenzyme A + proton + Hydroxymethylglutaryl-CoA <=> Acetoacetyl-CoA + Acetyl-CoA + Water  (cytoplasm)
   Genes: WP_006729606.1 or LINAB1_RS0100485